Cardiolipin Biosynthesis CL(10:0/13:0/i-19:0/25:0) (SMP0177388)

Organism: Homo sapiens
Category: Metabolic

Description:
Cardiolipin (CL) is an important component of the inner mitochondrial membrane where it constitutes about 20% of the total lipid composition. It is essential for the optimal function of numerous enzymes that are involved in mitochondrial energy metabolism (Wikipedia). Cardiolipin biosynthesis occurs mainly in the mitochondria, but there also exists an alternative synthesis route for CDP-diacylglycerol that takes place in the endoplasmic reticulum. This second route may supplement this pathway. All membrane-localized enzymes are coloured dark green in the image. First, dihydroxyacetone phosphate (or glycerone phosphate) from glycolysis is used by the cytosolic enzyme glycerol-3-phosphate dehydrogenase [NAD(+)] to synthesize sn-glycerol 3-phosphate. Second, the mitochondrial outer membrane enzyme glycerol-3-phosphate acyltransferase esterifies an acyl-group to the sn-1 position of sn-glycerol 3-phosphate to form 1-acyl-sn-glycerol 3-phosphate (lysophosphatidic acid or LPA). Third, the enzyme 1-acyl-sn-glycerol-3-phosphate acyltransferase converts LPA into phosphatidic acid (PA or 1,2-diacyl-sn-glycerol 3-phosphate) by esterifying an acyl-group to the sn-2 position of the glycerol backbone. PA is then transferred to the inner mitochondrial membrane to continue cardiolipin synthesis. Fourth, magnesium-dependent phosphatidate cytidylyltransferase catalyzes the conversion of PA into CDP-diacylglycerol. Fifth, CDP-diacylglycerol--glycerol-3-phosphate 3-phosphatidyltransferase synthesizes phosphatidylglycerophosphate (PGP). Sixth, phosphatidylglycerophosphatase and protein-tyrosine phosphatase dephosphorylates PGP to form phosphatidylglycerol (PG). Last, cardiolipin synthase catalyzes the synthesis of cardiolipin by transferring a phosphatidyl group from a second CDP-diacylglycerol to PG. It requires a divalent metal cation cofactor.

References:
PMID 16678169, PMID 21173190, PMID 22409430, PMID 16460752, PMID 24549054, PMID 7772607, PMID 14702039, PMID 17974005